ROS detoxification in Paenibacillus graminis
Subsystem of Paenibacillus_graminis_C4D1M (opencobra/cobratoolbox), a genome-scale metabolic model of Paenibacillus graminis. It holds 3 reactions and 6 genes.

1. superoxide dismutase, EC 1.15.1.1
   2 H+ + 2 superoxide => O2 + Hydrogen peroxide  (cytosol)
   Genes: g.1267.peg.2250 or g.1267.peg.1253

2. hydrogen peroxide reductase (thioredoxin), EC 1.11.1.15, 1.11.1.16
   Hydrogen peroxide + Reduced thioredoxin => 2 H2O + Oxidized thioredoxin  (cytosol)
   Genes: g.1267.peg.1096 or g.1267.peg.4476

3. hydrogen-peroxide:hydrogen-peroxide oxidoreductase EC:1.11.1.6
   2 Hydrogen peroxide => 2 H2O + O2  (cytosol)
   Genes: (g.1267.peg.2685 or g.1267.peg.752) or (g.1267.peg.2685 or g.1267.peg.752)

Genes: g.1267.peg.2250, g.1267.peg.1253, g.1267.peg.1096, g.1267.peg.4476, g.1267.peg.2685, g.1267.peg.752